Fatty acid synthesis in Campylobacter coli 2553
Subsystem of AGORA2 Campylobacter coli 2553, a genome-scale metabolic model of Campylobacter coli 2553, version 2.01. It holds 100 reactions and 7 genes.

1. 2-methylpropionyl-ACPmalonyl-[acyl-carrier-protein] C-acyltransferase (decarboxylating) (3OAS2M3), EC 2.3.1.41
   2-methylpropionyl-ACP,isobutyryl-ACP + H+ + Malonyl-[acyl-carrier protein] -> 4-methyl-3-oxo-pentanoyl-ACP + acyl carrier protein + CO2  (cytosol)
   Genes: CCO106_RS02185 and (CCO106_RS03880 or CCO106_RS07800)

2. 4-methyl-3-oxo-pentanoyl-ACPNADP+ oxidoreductase (3OAR4M5), EC 1.1.1.100
   4-methyl-3-oxo-pentanoyl-ACP + H+ + NADPH <-> 4-methyl-3-hydroxy-pentanoyl-ACP + NADP+  (cytosol)
   Genes: CCO106_RS02165 or CCO106_RS00925

3. acyl-[acyl-carrier-protein] synthetase  (n-C12:0) (AACPS7), EC 6.2.1.20
   acyl carrier protein + ATP + laurate -> AMP + Dodecanoyl-ACP (n-C12:0ACP) + Diphosphate  (cytosol)

4. 3-oxoacyl-[acyl-carrier-protein] synthase (n-C14:0) (3OAS140), EC 2.3.1.41
   Dodecanoyl-ACP (n-C12:0ACP) + H+ + Malonyl-[acyl-carrier protein] -> 3-Oxotetradecanoyl-[acyl-carrier protein] + acyl carrier protein + CO2  (cytosol)
   Genes: CCO106_RS02185 and (CCO106_RS03880 or CCO106_RS07800)

5. 3-oxoacyl-[acyl-carrier-protein] reductase (n-C14:0) (3OAR140), EC 1.1.1.100
   3-Oxotetradecanoyl-[acyl-carrier protein] + H+ + NADPH <-> (R)-3-Hydroxytetradecanoyl-[acyl-carrier protein] + NADP+  (cytosol)
   Genes: (CCO106_RS02165 or CCO106_RS00925) or WP_002790539.1

6. 3-hydroxyacyl-[acyl-carrier-protein] dehydratase (n-C14:0) (3HAD140), EC 4.2.1.59
   (R)-3-Hydroxytetradecanoyl-[acyl-carrier protein] -> H2O + trans-Tetradec-2-enoyl-[acyl-carrier protein]  (cytosol)

7. enoyl-[acyl-carrier-protein] reductase (NADH) (n-C14:0) (EAR140x), EC 1.3.1.9
   H+ + NADH + trans-Tetradec-2-enoyl-[acyl-carrier protein] -> Myristoyl-ACP (n-C14:0ACP) + NAD+  (cytosol)
   Genes: CCO106_RS09290

8. 3-oxoacyl-[acyl-carrier-protein] synthase (n-C16:0) (3OAS160), EC 2.3.1.41
   H+ + Malonyl-[acyl-carrier protein] + Myristoyl-ACP (n-C14:0ACP) -> 3-Oxohexadecanoyl-[acyl-carrier protein] + acyl carrier protein + CO2  (cytosol)
   Genes: CCO106_RS02185 and (CCO106_RS07800 or CCO106_RS03880)

9. 3-oxoacyl-[acyl-carrier-protein] reductase (n-C16:0) (3OAR160), EC 1.1.1.100
   3-Oxohexadecanoyl-[acyl-carrier protein] + H+ + NADPH <-> R-3-hydroxypalmitoyl-[acyl-carrier protein] + NADP+  (cytosol)
   Genes: (CCO106_RS02165 or CCO106_RS00925) or WP_002790539.1

10. 3-methylbutanoyl-ACPmalonyl-[acyl-carrier-protein] C-acyltransferase (decarboxylating) (3OAS3M4), EC 2.3.1.41
   3-methylbutanoyl-ACP,isovaleryl-ACP + H+ + Malonyl-[acyl-carrier protein] -> 5-methyl-3-oxo-hexanoyl-ACP + acyl carrier protein + CO2  (cytosol)
   Genes: CCO106_RS02185 and (CCO106_RS07800 or CCO106_RS03880)

11. 5-methyl-3-oxo-hexanoyl-ACPNADP+ oxidoreductase (3OAR5M6), EC 1.1.1.100
   5-methyl-3-oxo-hexanoyl-ACP + H+ + NADPH <-> 5-methyl-3-hydroxy-hexanoyl-ACP + NADP+  (cytosol)
   Genes: CCO106_RS00925 or CCO106_RS02165

12. 5-methyl-3-hydroxy-hexanoyl-ACP hydro-lyase (3HAD5M6), EC 4.2.1.59
   5-methyl-3-hydroxy-hexanoyl-ACP -> 5-methyl-trans-hex-2-enoyl-ACP + H2O  (cytosol)

13. 5-methyl-trans-hex-2-enoyl-ACPNAD+ oxidoreductase (A-specific) (EAR5M6x), EC 1.3.1.9
   5-methyl-trans-hex-2-enoyl-ACP + H+ + NADH -> 5-methyl-hexanoyl-ACP + NAD+  (cytosol)
   Genes: CCO106_RS09290

14. 5-methyl-hexanoyl-ACPmalonyl-[acyl-carrier-protein] C-acyltransferase (decarboxylating) (3OAS5M6), EC 2.3.1.41
   5-methyl-hexanoyl-ACP + H+ + Malonyl-[acyl-carrier protein] -> 7-methyl-3-oxo-octanoyl-ACP + acyl carrier protein + CO2  (cytosol)
   Genes: CCO106_RS02185 and (CCO106_RS03880 or CCO106_RS07800)

15. 7-methyl-3-oxo-octanoyl-ACPNADP+ oxidoreductase (3OAR7M8), EC 1.1.1.100
   7-methyl-3-oxo-octanoyl-ACP + H+ + NADPH <-> 7-methyl-3-hydroxy-octanoyl-ACP + NADP+  (cytosol)
   Genes: CCO106_RS02165 or CCO106_RS00925

16. 7-methyl-3-hydroxy-octanoyl-ACP hydro-lyase (3HAD7M8), EC 4.2.1.59
   7-methyl-3-hydroxy-octanoyl-ACP -> 7-methyl-trans-oct-2-enoyl-ACP + H2O  (cytosol)

17. 7-methyl-trans-oct-2-enoyl-ACPNAD+ oxidoreductase (A-specific) (EAR7M8x), EC 1.3.1.9
   7-methyl-trans-oct-2-enoyl-ACP + H+ + NADH -> 7-methyl-octanoyl-ACP + NAD+  (cytosol)
   Genes: CCO106_RS09290

18. 7-methyl-octanoyl-ACPmalonyl-[acyl-carrier-protein] C-acyltransferase (decarboxylating) (3OAS7M8), EC 2.3.1.41
   7-methyl-octanoyl-ACP + H+ + Malonyl-[acyl-carrier protein] -> 9-methyl-3-oxo-decanoyl-ACP + acyl carrier protein + CO2  (cytosol)
   Genes: CCO106_RS02185 and (CCO106_RS07800 or CCO106_RS03880)

19. 9-methyl-3-oxo-decanoyl-ACPNADP+ oxidoreductase (3OAR9M10), EC 1.1.1.100
   9-methyl-3-oxo-decanoyl-ACP + H+ + NADPH <-> 9-methyl-3-hydroxy-decanoyl-ACP + NADP+  (cytosol)
   Genes: CCO106_RS00925 or CCO106_RS02165

20. 9-methyl-3-hydroxy-decanoyl-ACP hydro-lyase (3HAD9M10), EC 4.2.1.59
   9-methyl-3-hydroxy-decanoyl-ACP -> 9-methyl-trans-dec-2-enoyl-ACP + H2O  (cytosol)

21. 9-methyl-trans-dec-2-enoyl-ACPNAD+ oxidoreductase (A-specific) (EAR9M10x), EC 1.3.1.9
   9-methyl-trans-dec-2-enoyl-ACP + H+ + NADH -> 9-methyl-decanoyl-ACP + NAD+  (cytosol)
   Genes: CCO106_RS09290

22. 9-methyl-decanoyl-ACPmalonyl-[acyl-carrier-protein] C-acyltransferase (decarboxylating) (3OAS9M10), EC 2.3.1.41
   9-methyl-decanoyl-ACP + H+ + Malonyl-[acyl-carrier protein] -> 11-methyl-3-oxo-dodecanoyl-ACP + acyl carrier protein + CO2  (cytosol)
   Genes: (CCO106_RS03880 or CCO106_RS07800) and CCO106_RS02185

23. 11-methyl-3-oxo-dodecanoyl-ACPNADP+ oxidoreductase (3OAR11M12), EC 1.1.1.100
   11-methyl-3-oxo-dodecanoyl-ACP + H+ + NADPH <-> 11-methyl-3-hydroxy-dodecanoyl-ACP + NADP+  (cytosol)
   Genes: CCO106_RS02165 or CCO106_RS00925

24. 11-methyl-3-hydroxy-dodecanoyl-ACP hydro-lyase (3HAD11M12), EC 4.2.1.59
   11-methyl-3-hydroxy-dodecanoyl-ACP -> 11-methyl-trans-dodec-2-enoyl-ACP + H2O  (cytosol)

25. 11-methyl-trans-dodec-2-enoyl-ACPNAD+ oxidoreductase (A-specific) (EAR11M12x), EC 1.3.1.9
   11-methyl-trans-dodec-2-enoyl-ACP + H+ + NADH -> 11-methyl-dodecanoyl-ACP + NAD+  (cytosol)
   Genes: CCO106_RS09290

26. 11-methyl-dodecanoyl-ACPmalonyl-[acyl-carrier-protein] C-acyltransferase (decarboxylating) (3OAS11M12), EC 2.3.1.41
   11-methyl-dodecanoyl-ACP + H+ + Malonyl-[acyl-carrier protein] -> 13-methyl-3-oxo-tetra-decanoyl-ACP + acyl carrier protein + CO2  (cytosol)
   Genes: CCO106_RS02185 and (CCO106_RS07800 or CCO106_RS03880)

27. 13-methyl-3-oxo-tetra-decanoyl-ACPNADP+ oxidoreductase (3OAR13M14), EC 1.1.1.100
   13-methyl-3-oxo-tetra-decanoyl-ACP + H+ + NADPH <-> 13-methyl-3-hydroxy-tetra-decanoyl-ACP + NADP+  (cytosol)
   Genes: CCO106_RS02165 or CCO106_RS00925

28. 13-methyl-3-hydroxy-tetra-decanoyl-ACP hydro-lyase (3HAD13M14), EC 4.2.1.59
   13-methyl-3-hydroxy-tetra-decanoyl-ACP -> 13-methyl-trans-tetra-dec-2-enoyl-ACP + H2O  (cytosol)

29. 13-methyl-trans-tetra-dec-2-enoyl-ACPNAD+ oxidoreductase (A-specific) (EAR13M14x), EC 1.3.1.9
   13-methyl-trans-tetra-dec-2-enoyl-ACP + H+ + NADH -> 13-methyl-tetra-decanoyl-ACP + NAD+  (cytosol)
   Genes: CCO106_RS09290

30. 13-methyl-tetra-decanoyl-ACPmalonyl-[acyl-carrier-protein] C-acyltransferase (decarboxylating) (3OAS13M14), EC 2.3.1.41
   13-methyl-tetra-decanoyl-ACP + H+ + Malonyl-[acyl-carrier protein] -> 15-methyl-3-oxo-hexa-decanoyl-ACP + acyl carrier protein + CO2  (cytosol)
   Genes: (CCO106_RS07800 or CCO106_RS03880) and CCO106_RS02185

31. 15-methyl-3-oxo-hexa-decanoyl-ACPNADP+ oxidoreductase (3OAR15M16), EC 1.1.1.100
   15-methyl-3-oxo-hexa-decanoyl-ACP + H+ + NADPH <-> 15-methyl-3-hydroxy-hexa-decanoyl-ACP + NADP+  (cytosol)
   Genes: CCO106_RS02165 or CCO106_RS00925

32. 15-methyl-3-hydroxy-hexa-decanoyl-ACP hydro-lyase (3HAD15M16), EC 4.2.1.59
   15-methyl-3-hydroxy-hexa-decanoyl-ACP -> 15-methyl-trans-hexa-dec-2-enoyl-ACP + H2O  (cytosol)

33. 15-methyl-trans-hexa-dec-2-enoyl-ACPNAD+ oxidoreductase (A-specific) (EAR15M16x), EC 1.3.1.9
   15-methyl-trans-hexa-dec-2-enoyl-ACP + H+ + NADH -> 15-methyl-hexa-decanoyl-ACP + NAD+  (cytosol)
   Genes: CCO106_RS09290

34. 4-methyl-3-oxo-hexanoyl-ACPmalonyl-[acyl-carrier-protein] C-acyltransferase (decarboxylating) (3OAS4M3O6), EC 2.3.1.41
   2-methylbutanoyl-ACP,2-methylbutyryl-ACP + H+ + Malonyl-[acyl-carrier protein] -> 4-methyl-3-oxo-hexanoyl-ACP + acyl carrier protein + CO2  (cytosol)
   Genes: CCO106_RS02185 and (CCO106_RS03880 or CCO106_RS07800)

35. 4-methyl-3-oxo-hexanoyl-ACPNADP+ oxidoreductase (3OAR4M6), EC 1.1.1.100
   4-methyl-3-oxo-hexanoyl-ACP + H+ + NADPH <-> 4-methyl-3-hydroxy-hexanoyl-ACP + NADP+  (cytosol)
   Genes: CCO106_RS02165 or CCO106_RS00925

36. 4-methyl-3-hydroxy-hexanoyl-ACP hydro-lyase (3HAD4M6), EC 4.2.1.59
   4-methyl-3-hydroxy-hexanoyl-ACP -> 4-methyl-trans-hex-2-enoyl-ACP + H2O  (cytosol)

37. 4-methyl-trans-hex-2-enoyl-ACPNAD+ oxidoreductase (A-specific) (EAR4M6x), EC 1.3.1.9
   4-methyl-trans-hex-2-enoyl-ACP + H+ + NADH -> 4-methyl-hexanoyl-ACP + NAD+  (cytosol)
   Genes: CCO106_RS09290

38. 4-methyl-hexanoyl-ACPmalonyl-[acyl-carrier-protein] C-acyltransferase (decarboxylating) (3OAS4M6), EC 2.3.1.41
   4-methyl-hexanoyl-ACP + H+ + Malonyl-[acyl-carrier protein] -> 6-methyl-3-oxo-octanoyl-ACP + acyl carrier protein + CO2  (cytosol)
   Genes: CCO106_RS02185 and (CCO106_RS03880 or CCO106_RS07800)

39. 6-methyl-3-oxo-octanoyl-ACPNADP+ oxidoreductase (3OAR6M8), EC 1.1.1.100
   6-methyl-3-oxo-octanoyl-ACP + H+ + NADPH <-> 6-methyl-3-hydroxy-octanoyl-ACP + NADP+  (cytosol)
   Genes: CCO106_RS00925 or CCO106_RS02165

40. 6-methyl-3-hydroxy-octanoyl-ACP hydro-lyase (3HAD6M8), EC 4.2.1.59
   6-methyl-3-hydroxy-octanoyl-ACP -> 6-methyl-trans-oct-2-enoyl-ACP + H2O  (cytosol)

41. 6-methyl-trans-oct-2-enoyl-ACPNAD+ oxidoreductase (A-specific) (EAR6M8x), EC 1.3.1.9
   6-methyl-trans-oct-2-enoyl-ACP + H+ + NADH -> 6-methyl-octanoyl-ACP + NAD+  (cytosol)
   Genes: CCO106_RS09290

42. 6-methyl-octanoyl-ACPmalonyl-[acyl-carrier-protein] C-acyltransferase (decarboxylating) (3OAS6M8), EC 2.3.1.41
   6-methyl-octanoyl-ACP + H+ + Malonyl-[acyl-carrier protein] -> 8-methyl-3-oxo-decanoyl-ACP + acyl carrier protein + CO2  (cytosol)
   Genes: (CCO106_RS03880 or CCO106_RS07800) and CCO106_RS02185

43. 8-methyl-3-oxo-decanoyl-ACPNADP+ oxidoreductase (3OAR8M10), EC 1.1.1.100
   8-methyl-3-oxo-decanoyl-ACP + H+ + NADPH <-> 8-methyl-3-hydroxy-decanoyl-ACP + NADP+  (cytosol)
   Genes: CCO106_RS02165 or CCO106_RS00925

44. 8-methyl-3-hydroxy-decanoyl-ACP hydro-lyase (3HAD8M10), EC 4.2.1.59
   8-methyl-3-hydroxy-decanoyl-ACP -> 8-methyl-trans-dec-2-enoyl-ACP + H2O  (cytosol)

45. 8-methyl-trans-dec-2-enoyl-ACPNAD+ oxidoreductase (A-specific) (EAR8M10x), EC 1.3.1.9
   8-methyl-trans-dec-2-enoyl-ACP + H+ + NADH -> 8-methyl-decanoyl-ACP + NAD+  (cytosol)
   Genes: CCO106_RS09290

46. 8-methyl-decanoyl-ACPmalonyl-[acyl-carrier-protein] C-acyltransferase (decarboxylating) (3OAS8M10), EC 2.3.1.41
   8-methyl-decanoyl-ACP + H+ + Malonyl-[acyl-carrier protein] -> 10-methyl-3-oxo-dodecanoyl-ACP + acyl carrier protein + CO2  (cytosol)
   Genes: CCO106_RS02185 and (CCO106_RS03880 or CCO106_RS07800)

47. 10-methyl-3-oxo-dodecanoyl-ACPNADP+ oxidoreductase (3OAR10M12), EC 1.1.1.100
   10-methyl-3-oxo-dodecanoyl-ACP + H+ + NADPH <-> 10-methyl-3-hydroxy-dodecanoyl-ACP + NADP+  (cytosol)
   Genes: CCO106_RS00925 or CCO106_RS02165

48. 10-methyl-3-hydroxy-dodecanoyl-ACP hydro-lyase (3HAD10M12), EC 4.2.1.59
   10-methyl-3-hydroxy-dodecanoyl-ACP -> 10-methyl-trans-dodec-2-enoyl-ACP + H2O  (cytosol)

49. 10-methyl-trans-dodec-2-enoyl-ACPNAD+ oxidoreductase (A-specific) (EAR10M12x), EC 1.3.1.9
   10-methyl-trans-dodec-2-enoyl-ACP + H+ + NADH -> 10-methyl-dodecanoyl-ACP + NAD+  (cytosol)
   Genes: CCO106_RS09290

50. 10-methyl-dodecanoyl-ACPmalonyl-[acyl-carrier-protein] C-acyltransferase (decarboxylating) (3OAS10M12), EC 2.3.1.41
   10-methyl-dodecanoyl-ACP + H+ + Malonyl-[acyl-carrier protein] -> 12-methyl-3-oxo-tetra-decanoyl-ACP + acyl carrier protein + CO2  (cytosol)
   Genes: (CCO106_RS07800 or CCO106_RS03880) and CCO106_RS02185

51. 12-methyl-3-oxo-tetra-decanoyl-ACPNADP+ oxidoreductase (3OAR12M14), EC 1.1.1.100
   12-methyl-3-oxo-tetra-decanoyl-ACP + H+ + NADPH <-> 12-methyl-3-hydroxy-tetra-decanoyl-ACP + NADP+  (cytosol)
   Genes: CCO106_RS00925 or CCO106_RS02165

52. 12-methyl-3-hydroxy-tetra-decanoyl-ACP hydro-lyase (3HAD12M14), EC 4.2.1.59
   12-methyl-3-hydroxy-tetra-decanoyl-ACP -> 12-methyl-trans-tetra-dec-2-enoyl-ACP + H2O  (cytosol)

53. 12-methyl-trans-tetra-dec-2-enoyl-ACPNAD+ oxidoreductase (A-specific) (EAR12M14x), EC 1.3.1.9
   12-methyl-trans-tetra-dec-2-enoyl-ACP + H+ + NADH -> 12-methyl-tetra-decanoyl-ACP + NAD+  (cytosol)
   Genes: CCO106_RS09290

54. 12-methyl-tetra-decanoyl-ACPmalonyl-[acyl-carrier-protein] C-acyltransferase (decarboxylating) (3OAS12M14), EC 2.3.1.41
   12-methyl-tetra-decanoyl-ACP + H+ + Malonyl-[acyl-carrier protein] -> 14-methyl-3-oxo-hexa-decanoyl-ACP + acyl carrier protein + CO2  (cytosol)
   Genes: (CCO106_RS07800 or CCO106_RS03880) and CCO106_RS02185

55. 14-methyl-3-oxo-hexa-decanoyl-ACPNADP+ oxidoreductase (3OAR14M16), EC 1.1.1.100
   14-methyl-3-oxo-hexa-decanoyl-ACP + H+ + NADPH <-> 14-methyl-3-hydroxy-hexa-decanoyl-ACP + NADP+  (cytosol)
   Genes: CCO106_RS00925 or CCO106_RS02165

56. 14-methyl-3-hydroxy-hexa-decanoyl-ACP hydro-lyase (3HAD14M16), EC 4.2.1.59
   14-methyl-3-hydroxy-hexa-decanoyl-ACP -> 14-methyl-trans-hexa-dec-2-enoyl-ACP + H2O  (cytosol)

57. 14-methyl-trans-hexa-dec-2-enoyl-ACPNAD+ oxidoreductase (A-specific) (EAR14M16x), EC 1.3.1.9
   14-methyl-trans-hexa-dec-2-enoyl-ACP + H+ + NADH -> 14-methyl-hexa-decanoyl-ACP + NAD+  (cytosol)
   Genes: CCO106_RS09290

58. 10-methyl-trans-undec-2-enoyl-ACPNAD+ oxidoreductase (A-specific) (EAR10M11x), EC 1.3.1.9
   10-methyl-trans-undec-2-enoyl-ACP + H+ + NADH -> 10-methyl-undecanoyl-ACP + NAD+  (cytosol)
   Genes: CCO106_RS09290

59. 10-methyl-undecanoyl-ACPmalonyl-[acyl-carrier-protein] C-acyltransferase (decarboxylating) (3OAS10M11), EC 2.3.1.41
   10-methyl-undecanoyl-ACP + H+ + Malonyl-[acyl-carrier protein] -> 12-methyl-3-oxo-tridecanoyl-ACP + acyl carrier protein + CO2  (cytosol)
   Genes: (CCO106_RS07800 or CCO106_RS03880) and CCO106_RS02185

60. 12-methyl-3-oxo-tridecanoyl-ACPNADP+ oxidoreductase (3OAR12M13), EC 1.1.1.100
   12-methyl-3-oxo-tridecanoyl-ACP + H+ + NADPH <-> 12-methyl-3-hydroxy-tridecanoyl-ACP + NADP+  (cytosol)
   Genes: CCO106_RS02165 or CCO106_RS00925

61. 12-methyl-trans-tridec-2-enoyl-ACPNAD+ oxidoreductase (A-specific) (EAR12M13x), EC 1.3.1.9
   12-methyl-trans-tridec-2-enoyl-ACP + H+ + NADH -> 12-methyl-tridecanoyl-ACP + NAD+  (cytosol)
   Genes: CCO106_RS09290

62. 12-methyl-tridecanoyl-ACPmalonyl-[acyl-carrier-protein] C-acyltransferase (decarboxylating) (3OAS12M13), EC 2.3.1.41
   12-methyl-tridecanoyl-ACP + H+ + Malonyl-[acyl-carrier protein] -> 14-methyl-3-oxo-pentadecanoyl-ACP + acyl carrier protein + CO2  (cytosol)
   Genes: (CCO106_RS03880 or CCO106_RS07800) and CCO106_RS02185

63. 14-methyl-3-oxo-pentadecanoyl-ACPNADP+ oxidoreductase (3OAR14M15), EC 1.1.1.100
   14-methyl-3-oxo-pentadecanoyl-ACP + H+ + NADPH <-> 14-methyl-3-hydroxy-pentadecanoyl-ACP + NADP+  (cytosol)
   Genes: CCO106_RS02165 or CCO106_RS00925

64. 14-methyl-trans-pentadec-2-enoyl-ACPNAD+ oxidoreductase (A-specific) (EAR14M15x), EC 1.3.1.9
   14-methyl-trans-pentadec-2-enoyl-ACP + H+ + NADH -> 14-methyl-pentadecanoyl-ACP + NAD+  (cytosol)
   Genes: CCO106_RS09290

65. enoyl-[acyl-carrier-protein] reductase (NADH) (n-C16:0) (EAR160x), EC 1.3.1.9
   H+ + NADH + trans-Hexadec-2-enoyl-[acyl-carrier protein] -> NAD+ + Palmitoyl-ACP (n-C16:0ACP)  (cytosol)
   Genes: CCO106_RS09290

66. 3-oxoacyl-[acyl-carrier-protein] synthase (n-C18:0) (3OAS180), EC 2.3.1.41
   H+ + Malonyl-[acyl-carrier protein] + Palmitoyl-ACP (n-C16:0ACP) -> 3-Oxooctadecanoyl-[acyl-carrier protein] + acyl carrier protein + CO2  (cytosol)
   Genes: CCO106_RS02185 and (CCO106_RS07800 or CCO106_RS03880)

67. 3-oxoacyl-[acyl-carrier-protein] reductase (n-C18:0) (3OAR180), EC 1.1.1.100
   3-Oxooctadecanoyl-[acyl-carrier protein] + H+ + NADPH <-> (R)-3-Hydroxyoctadecanoyl-[acyl-carrier protein] + NADP+  (cytosol)
   Genes: CCO106_RS02165 or CCO106_RS00925

68. enoyl-[acyl-carrier-protein] reductase (NADH) (n-C18:0) (EAR180x), EC 1.3.1.9
   H+ + NADH + trans-octadec-2-enoyl-[acyl-carrier protein] -> NAD+ + Octadecanoyl-ACP (n-C18:0ACP)  (cytosol)
   Genes: CCO106_RS09290

69. 4-methyl-trans-pent-2-enoyl-ACPNAD+ oxidoreductase (A-specific) (EAR4M5x), EC 1.3.1.9
   4-methyl-trans-pent-2-enoyl-ACP + H+ + NADH -> 4-methyl-pentanoyl-ACP + NAD+  (cytosol)
   Genes: CCO106_RS09290

70. 4-methyl-pentanoyl-ACPmalonyl-[acyl-carrier-protein] C-acyltransferase (decarboxylating) (3OAS4M5), EC 2.3.1.41
   4-methyl-pentanoyl-ACP + H+ + Malonyl-[acyl-carrier protein] -> 6-methyl-3-oxo-heptanoyl-ACP + acyl carrier protein + CO2  (cytosol)
   Genes: CCO106_RS02185 and (CCO106_RS03880 or CCO106_RS07800)

71. 6-methyl-3-oxo-heptanoyl-ACPNADP+ oxidoreductase (3OAR6M7), EC 1.1.1.100
   6-methyl-3-oxo-heptanoyl-ACP + H+ + NADPH <-> 6-methyl-3-hydroxy-heptanoyl-ACP + NADP+  (cytosol)
   Genes: CCO106_RS02165 or CCO106_RS00925

72. 6-methyl-trans-hept-2-enoyl-ACPNAD+ oxidoreductase (A-specific) (EAR6M7x), EC 1.3.1.9
   6-methyl-trans-hept-2-enoyl-ACP + H+ + NADH -> 6-methyl-heptanoyl-ACP + NAD+  (cytosol)
   Genes: CCO106_RS09290

73. 6-methyl-heptanoyl-ACPmalonyl-[acyl-carrier-protein] C-acyltransferase (decarboxylating) (3OAS6M7), EC 2.3.1.41
   6-methyl-heptanoyl-ACP + H+ + Malonyl-[acyl-carrier protein] -> 8-methyl-3-oxo-nonanoyl-ACP + acyl carrier protein + CO2  (cytosol)
   Genes: (CCO106_RS03880 or CCO106_RS07800) and CCO106_RS02185

74. 8-methyl-3-oxo-nonanoyl-ACPNADP+ oxidoreductase (3OAR8M9), EC 1.1.1.100
   8-methyl-3-oxo-nonanoyl-ACP + H+ + NADPH <-> 8-methyl-3-hydroxy-nonanoyl-ACP + NADP+  (cytosol)
   Genes: CCO106_RS00925 or CCO106_RS02165

75. 8-methyl-trans-non-2-enoyl-ACPNAD+ oxidoreductase (A-specific) (EAR8M9x), EC 1.3.1.9
   8-methyl-trans-non-2-enoyl-ACP + H+ + NADH -> 8-methyl-nonanoyl-ACP + NAD+  (cytosol)
   Genes: CCO106_RS09290

76. 8-methyl-nonanoyl-ACPmalonyl-[acyl-carrier-protein] C-acyltransferase (decarboxylating) (3OAS8M9), EC 2.3.1.41
   8-methyl-nonanoyl-ACP + H+ + Malonyl-[acyl-carrier protein] -> 10-methyl-3-oxo-undecanoyl-ACP + acyl carrier protein + CO2  (cytosol)
   Genes: CCO106_RS02185 and (CCO106_RS03880 or CCO106_RS07800)

77. 10-methyl-3-oxo-undecanoyl-ACPNADP+ oxidoreductase (3OAR10M11), EC 1.1.1.100
   10-methyl-3-oxo-undecanoyl-ACP + H+ + NADPH <-> 10-methyl-3-hydroxy-undecanoyl-ACP + NADP+  (cytosol)
   Genes: CCO106_RS00925 or CCO106_RS02165

78. Fatty-Acid- Coenzyme A Ligase (Tetradecanoate) (FACOAL140i), EC 6.2.1.3
   ATP + CoA + tetradecanoate (n-C14:0) -> AMP + Diphosphate + Tetradecanoyl-CoA (n-C14:0CoA)  (cytosol)

79. beta-ketoacyl-ACP synthase (KAS14), EC 2.3.1.41
   Acetyl-ACP + H+ + Malonyl-[acyl-carrier protein] -> acyl carrier protein + Acetoacetyl-ACP + CO2  (cytosol)
   Genes: (CCO106_RS07800 or CCO106_RS03880) and CCO106_RS02185

80. 3-oxoacyl-[acyl-carrier-protein] reductase (n-C4:0) (3OAR40), EC 1.1.1.100
   Acetoacetyl-ACP + H+ + NADPH <-> (3R)-3-Hydroxyacyl-[acyl-carrier protein] + NADP+  (cytosol)
   Genes: (CCO106_RS00925 or CCO106_RS02165) or WP_002790539.1

81. 3-hydroxyacyl-[acyl-carrier-protein] dehydratase (n-C4:0) (3HAD40), EC 4.2.1.59
   (3R)-3-Hydroxyacyl-[acyl-carrier protein] -> But-2-enoyl-[acyl-carrier protein] + H2O  (cytosol)

82. enoyl-[acyl-carrier-protein] reductase (NADH) (n-C4:0) (EAR40x), EC 1.3.1.9
   But-2-enoyl-[acyl-carrier protein] + H+ + NADH -> Butyryl-ACP (n-C4:0ACP) + NAD+  (cytosol)
   Genes: CCO106_RS09290

83. 3-oxoacyl-[acyl-carrier-protein] synthase (n-C6:0) (3OAS60), EC 2.3.1.41
   Butyryl-ACP (n-C4:0ACP) + H+ + Malonyl-[acyl-carrier protein] -> 3-Oxohexanoyl-[acyl-carrier protein] + acyl carrier protein + CO2  (cytosol)
   Genes: CCO106_RS02185 and (CCO106_RS07800 or CCO106_RS03880)

84. 3-oxoacyl-[acyl-carrier-protein] reductase (n-C6:0) (3OAR60), EC 1.1.1.100
   3-Oxohexanoyl-[acyl-carrier protein] + H+ + NADPH <-> (R)-3-Hydroxyhexanoyl-[acyl-carrier protein] + NADP+  (cytosol)
   Genes: (CCO106_RS02165 or CCO106_RS00925) or WP_002790539.1

85. 3-hydroxyacyl-[acyl-carrier-protein] dehydratase (n-C6:0) (3HAD60), EC 4.2.1.59
   (R)-3-Hydroxyhexanoyl-[acyl-carrier protein] -> H2O + trans-Hex-2-enoyl-[acyl-carrier protein]  (cytosol)

86. enoyl-[acyl-carrier-protein] reductase (NADH) (n-C6:0) (EAR60x), EC 1.3.1.9
   H+ + NADH + trans-Hex-2-enoyl-[acyl-carrier protein] -> Hexanoyl-ACP (n-C6:0ACP) + NAD+  (cytosol)
   Genes: CCO106_RS09290

87. 3-oxoacyl-[acyl-carrier-protein] synthase (n-C8:0) (3OAS80), EC 2.3.1.41
   H+ + Hexanoyl-ACP (n-C6:0ACP) + Malonyl-[acyl-carrier protein] -> 3-Oxooctanoyl-[acyl-carrier protein] + acyl carrier protein + CO2  (cytosol)
   Genes: (CCO106_RS07800 or CCO106_RS03880) and CCO106_RS02185

88. 3-oxoacyl-[acyl-carrier-protein] reductase (n-C8:0) (3OAR80), EC 1.1.1.100
   3-Oxooctanoyl-[acyl-carrier protein] + H+ + NADPH <-> (R)-3-Hydroxyoctanoyl-[acyl-carrier protein] + NADP+  (cytosol)
   Genes: (CCO106_RS02165 or CCO106_RS00925) or WP_002790539.1

89. 3-hydroxyacyl-[acyl-carrier-protein] dehydratase (n-C8:0) (3HAD80), EC 4.2.1.59
   (R)-3-Hydroxyoctanoyl-[acyl-carrier protein] -> H2O + trans-Oct-2-enoyl-[acyl-carrier protein]  (cytosol)

90. enoyl-[acyl-carrier-protein] reductase (NADH) (n-C8:0) (EAR80x), EC 1.3.1.9
   H+ + NADH + trans-Oct-2-enoyl-[acyl-carrier protein] -> NAD+ + Octanoyl-ACP (n-C8:0ACP)  (cytosol)
   Genes: CCO106_RS09290

91. 3-oxoacyl-[acyl-carrier-protein] synthase (n-C10:0) (3OAS100), EC 2.3.1.41
   H+ + Malonyl-[acyl-carrier protein] + Octanoyl-ACP (n-C8:0ACP) -> 3-Oxodecanoyl-[acyl-carrier protein] + acyl carrier protein + CO2  (cytosol)
   Genes: (CCO106_RS07800 or CCO106_RS03880) and CCO106_RS02185

92. 3-oxoacyl-[acyl-carrier-protein] reductase (n-C10:0) (3OAR100), EC 1.1.1.100
   3-Oxodecanoyl-[acyl-carrier protein] + H+ + NADPH <-> (R)-3-Hydroxydecanoyl-[acyl-carrier protein] + NADP+  (cytosol)
   Genes: (CCO106_RS00925 or CCO106_RS02165) or WP_002790539.1

93. 3-hydroxyacyl-[acyl-carrier-protein] dehydratase (n-C10:0) (3HAD100), EC 4.2.1.59
   (R)-3-Hydroxydecanoyl-[acyl-carrier protein] -> H2O + trans-Dec-2-enoyl-[acyl-carrier protein]  (cytosol)

94. enoyl-[acyl-carrier-protein] reductase (NADH) (n-C10:0) (EAR100x), EC 1.3.1.9
   H+ + NADH + trans-Dec-2-enoyl-[acyl-carrier protein] -> Decanoyl-ACP (n-C10:0ACP) + NAD+  (cytosol)
   Genes: CCO106_RS09290

95. 3-oxoacyl-[acyl-carrier-protein] synthase (n-C12:0) (3OAS120), EC 2.3.1.41
   Decanoyl-ACP (n-C10:0ACP) + H+ + Malonyl-[acyl-carrier protein] -> 3-Oxododecanoyl-[acyl-carrier protein] + acyl carrier protein + CO2  (cytosol)
   Genes: CCO106_RS02185 and (CCO106_RS07800 or CCO106_RS03880)

96. 3-oxoacyl-[acyl-carrier-protein] reductase (n-C12:0) (3OAR120), EC 1.1.1.100
   3-Oxododecanoyl-[acyl-carrier protein] + H+ + NADPH <-> (R)-3-Hydroxydodecanoyl-[acyl-carrier protein] + NADP+  (cytosol)
   Genes: (CCO106_RS02165 or CCO106_RS00925) or WP_002790539.1

97. 3-hydroxyacyl-[acyl-carrier-protein] dehydratase (n-C12:0) (3HAD120), EC 4.2.1.59
   (R)-3-Hydroxydodecanoyl-[acyl-carrier protein] -> H2O + trans-Dodec-2-enoyl-[acyl-carrier protein]  (cytosol)

98. enoyl-[acyl-carrier-protein] reductase (NADH) (n-C12:0) (EAR120x), EC 1.3.1.9
   H+ + NADH + trans-Dodec-2-enoyl-[acyl-carrier protein] -> Dodecanoyl-ACP (n-C12:0ACP) + NAD+  (cytosol)
   Genes: CCO106_RS09290

99. Fatty acid biosynthesis (n-C18:0) (C180SN)
   Acetoacetyl-ACP + 23 H+ + 7 Malonyl-[acyl-carrier protein] + 16 NADPH -> 7 acyl carrier protein + 7 CO2 + 8 H2O + 16 NADP+ + Octadecanoyl-ACP (n-C18:0ACP)  (cytosol)

100. Fatty Acid Synthase Polyunsaturated Fatty Acid Biosynthesis (r1314), EC 2.3.1.85
   3-Oxostearoyl-ACP + H+ + NADPH -> 3-Hydroxystearoyl-ACP + NADP+  (cytosol)
   Genes: WP_002790539.1

Genes: CCO106_RS00925, CCO106_RS02165, WP_002790539.1, CCO106_RS07800, CCO106_RS03880, CCO106_RS02185, CCO106_RS09290